Path2Models BMID000000141935: Synthesis and degradation of ketone bodies
Organism: Flavobacteriaceae bacterium (strain 3519-10)
3 reactions and 5 genes.
The model assigns no subsystems; reactions are grouped by the KEGG pathway of their KEGG reaction, so a group may be only a fragment of its pathway. Arrows are two-way because the pipeline did not curate directions.

reaction | equation | compartment | EC | gene rule | PMID
MNXR3946_i: succinyl-CoA:acetoacetate CoA-transferase | acetoacetate + succinyl-CoA(5-) ⇌ acetoacetyl-CoA(4-) + succinate(2-) | intracellular | 2.8.3.5 | FIC_00873 or FIC_00876 | -
MNXR341_i: Acetyl-CoA:acetyl-CoA C-acetyltransferase | CoA + acetoacetyl-CoA(4-) ⇌ 2 acetyl-CoA(4-) | intracellular | 2.3.1.16, 2.3.1.9 | FIC_00965 | -
MNXR2984_i: (S)-3-hydroxy-3-methylglutaryl-CoA acetoacetate-lyase (acetyl-CoA-forming) | acetoacetate + acetyl-CoA(4-) ⇌ (3S)-3-hydroxy-3-methylglutaryl-CoA(5-) | intracellular | 4.1.3.4 | FIC_00098 or MetaCyc_GHFZ_98_MONOMER | -

Genes: FIC_00965, FIC_00098, MetaCyc_GHFZ_98_MONOMER, FIC_00873, FIC_00876